Generated by homology with MetaCyc database (JunGeng/Microbiota-D3): bile acids degradation
Organism: Acidaminococcus fermentans DSM 20731
4 reactions and 1 gene.

reaction | equation | compartment | EC | gene rule | PMID
BADEL6OXRED-RXN: 12alpha-hydroxy-3-oxochol-4,6-dien-24-oyl-CoA 6-reductase | 12alpha-hydroxy-3-oxochol-4,6-dien-24-oyl-CoA + NADH + H+ -> 12alpha-hydroxy-3-oxochol-4-en-24-oyl-CoA + NAD+ | system | 1.3.1.114 | ACFER_RS06335 | -
BADEL4OXRED-RXN: 12alpha-hydroxy-3-oxochol-4-en-24-oyl-CoA 4-reductase | 12alpha-hydroxy-3-oxochol-4-en-24-oyl-CoA + NADH + H+ -> 12alpha-hydroxy-3-oxocholan-24-oyl-CoA + NAD+ | system | 1.3.1.114 | ACFER_RS06335 | -
RXN-17402: 3-oxochol-4,6-dien-24-oyl-CoA 6-reductase | 3-oxochol-4,6-dien-24-oyl-CoA + NADH + H+ -> 3-oxochol-4-en-24-oyl-CoA + NAD+ | system | 1.3.1.114 | ACFER_RS06335 | -
RXN-17403: 3-oxochol-4-en-24-oyl-CoA 4-reductase | 3-oxochol-4-en-24-oyl-CoA + NADH + H+ -> 3-oxocholan-24-oyl-CoA + NAD+ | system | 1.3.1.114 | ACFER_RS06335 | -